Model Exported from COBRA Toolbox (emilpaulitz/PCM): oxylipin metabolism
Organism: an organism or community that the file does not name
7 reactions and 7 genes.

1. 13-lipoperoxidase (LOX_h_EXP_1), EC 1.13.11.12
   O2, oxygen [chloroplast] + [FA0101] FA 18:3(9Z,12Z,15Z) [chloroplastMembrane] → [FA0200] FA 18:3;O2 [(9Z,11E,15Z)-(13S)-Hydroperoxyoctadeca-9,11,15-trienoate] [chloroplastMembrane]
   Genes: ATJea_1G60260
   KEGG R07869

2. Allene oxide synthase (AOS_h), EC 4.2.1.92
   [FA0200] FA 18:3;O2 [(9Z,11E,15Z)-(13S)-Hydroperoxyoctadeca-9,11,15-trienoate] [chloroplastMembrane] → [FA0200] FA 18:4;O [(9Z)-(13S)-12,13-Epoxyoctadeca-9,11,15-trienoate] [chloroplastMembrane] + H2O, water [chloroplast]
   Genes: ATJea_5G41960
   KEGG R07863

3. Allene oxide cyclase (AOX_h_EXP_1), EC 5.3.99.6
   [FA0200] FA 18:4;O [(9Z)-(13S)-12,13-Epoxyoctadeca-9,11,15-trienoate] → [FA0201] FA 18:4;O [(15Z)-12-Oxophyto-10,15-dienoate]  (chloroplastMembrane)
   Genes: ATJea_3G34750
   KEGG R03402

4. Allene oxide cyclase (AOX_h_EXP_2), EC 5.3.99.6
   [FA0200] FA 18:4;O [(9Z)-(13S)-12,13-Epoxyoctadeca-9,11,15-trienoate] → [FA0201] FA 18:4;O [(15Z)-12-Oxophyto-10,15-dienoate]  (chloroplastMembrane)
   Genes: ATJea_3G34760
   KEGG R03402

5. Allene oxide cyclase (AOX_h_EXP_3), EC 5.3.99.6
   [FA0200] FA 18:4;O [(9Z)-(13S)-12,13-Epoxyoctadeca-9,11,15-trienoate] → [FA0201] FA 18:4;O [(15Z)-12-Oxophyto-10,15-dienoate]  (chloroplastMembrane)
   Genes: ATJea_3G34770
   KEGG R03402

6. 13-lipoperoxidase (LOX_h_EXP_2), EC 1.13.11.12
   O2, oxygen [chloroplast] + [FA0101] FA 18:3(9Z,12Z,15Z) [chloroplastMembrane] → [FA0200] FA 18:3;O2 [(9Z,11E,15Z)-(13S)-Hydroperoxyoctadeca-9,11,15-trienoate] [chloroplastMembrane]
   Genes: ATJea_1G64940
   KEGG R07869

7. 13-lipoperoxidase (LOX_h_EXP_3), EC 1.13.11.12
   O2, oxygen [chloroplast] + [FA0101] FA 18:3(9Z,12Z,15Z) [chloroplastMembrane] → [FA0200] FA 18:3;O2 [(9Z,11E,15Z)-(13S)-Hydroperoxyoctadeca-9,11,15-trienoate] [chloroplastMembrane]
   Genes: ATJea_3G41170
   KEGG R07869

Genes: ATJea_5G41960, ATJea_3G34750, ATJea_3G34760, ATJea_3G34770, ATJea_1G60260, ATJea_1G64940, ATJea_3G41170